One subsystem of Lactobacillus reuteri strain 601g (Tjmoutinho/Lactobacillus), a genome-scale metabolic model of Limosilactobacillus reuteri: 15 reactions and 3 genes.
The model file names no subsystems; reactions are grouped by the subsystem or pathway that their identifiers have in BiGG, VMH, KEGG or MetaCyc, so a group may be only a fragment of its pathway.

reaction | equation | compartment | EC | gene rule | PMID
L-Glutamate:tRNA(Glu) ligase (AMP-forming) | ATP + L-Glutamate + tRNA-Glu => PPi + AMP + H+ + L-Glutamyl-tRNA-Glu | cytosol | 6.1.1.17, 6.1.1.24 | 1598_._320_._peg_._2204 | -
protoheme ferro-lyase (protoporphyrin-forming) | Protoporphyrin + Fe2+ <=> Heme + 2 H+ | cytosol | 4.99.1.1 | 1598_._320_._peg_._1380 | -
Nicotinate-nucleotide:dimethylbenzimidazole phospho-D-ribosyltransferase | Nicotinate ribonucleotide + Dimethylbenzimidazole => H+ + Niacin + alpha-Ribazole 5'-phosphate | cytosol | 2.4.2.21 | - | -
alpha-ribazole 5-phosphate phosphatase | H2O + alpha-Ribazole 5'-phosphate => Phosphate + alpha-Ribazole | cytosol | 3.1.3.73 | - | -
Adenosylcobalamin 5'-phosphate synthase | alpha-Ribazole + Adenosylcobinamide-GDP => H+ + GMP + Calomide | cytosol | 2.7.8.26 | - | -
Protoporphyrinogen-IX:oxygen oxidoreductase | 6 H2O + 2 Protoporphyrin => 3 O2 + 2 ProtoporphyrinogenIX | cytosol | 1.3.3.4 | - | -
Coproporphyrinogen:oxygen oxidoreductase(decarboxylating) | 2 H2O + 2 CO2 + ProtoporphyrinogenIX => O2 + 2 H+ + CoproporphyrinogenIII | cytosol | 1.3.3.3 | - | -
Uroporphyrinogen-III carboxy-lyase | 4 CO2 + CoproporphyrinogenIII => 4 H+ + UroporphyrinogenIII | cytosol | 4.1.1.37 | - | -
S-Adenosyl-L-methionine:uroporphyrin-III C-methyltransferase | 2 S-Adenosyl-L-methionine + UroporphyrinogenIII => 2 S-Adenosyl-homocysteine + H+ + Precorrin 2 | cytosol | 2.1.1.107 | - | -
S-Adenosyl-L-methionine:uroporphyrin-III C-methyltransferase | NAD + Precorrin 2 => NADH + 2 H+ + Sirohydrochlorin | cytosol | 1.3.1.76 | - | -
S-Adenosyl-L-methionine:uroporphyrin-III C-methyltransferase | Sirohydrochlorin + Fe2+ => 2 H+ + Siroheme | cytosol | 4.99.1.4 | - | -
ATP:cobinamide Cobeta-adenosyltransferase | ATP + H+ + Cobinamide => Triphosphate + Adenosyl cobinamide | cytosol | 2.5.1.17 | - | -
Adenosyl cobinamide kinase | ATP + Adenosyl cobinamide <=> ADP + H+ + Adenosyl cobinamide phosphate | cytosol | 2.7.1.156 | 1598_._320_._peg_._1827 | -
rxn04413 | GTP + Adenosyl cobinamide <=> GDP + H+ + Adenosyl cobinamide phosphate | cytosol | 2.7.1.156 | 1598_._320_._peg_._1827 | -
Adenosyl cobinamide phosphate guanyltransferase | GTP + Adenosyl cobinamide phosphate => PPi + H+ + Adenosylcobinamide-GDP | cytosol | 2.7.7.62 | - | -

Subsystem: Porphyrin and chlorophyll metabolism